filtered-Reactions.tbl (DriesClose/Validation-PaRMMoSaHN): sulfolactate degradation III
Organism: an organism or community that the file does not name
7 reactions and 3 genes.

- 2-Oxoglutarate + L-Aspartate <=> L-Glutamate + Oxaloacetate in the cytosol. L-Aspartate:2-oxoglutarate aminotransferase (EC 2.6.1.1), encoded by MAHDIM_00625 or MAHDIM_01400 or MAHDIM_10410.
- 2-Oxoglutarate + L-Phenylalanine <=> L-Glutamate + Phenylpyruvate in the cytosol. L-Phenylalanine:2-oxoglutarate aminotransferase (EC 2.6.1.1, 2.6.1.57, 2.6.1.27), encoded by MAHDIM_00625 or MAHDIM_01400 or MAHDIM_10410.
- 2-Oxoglutarate + L-Tyrosine <=> L-Glutamate + p-hydroxyphenylpyruvate in the cytosol. L-Tyrosine:2-oxoglutarate aminotransferase (EC 2.6.1.1), encoded by MAHDIM_00625 or MAHDIM_01400 or MAHDIM_10410.
- 2-Oxoglutarate + L-Cysteine <=> L-Glutamate + Mercaptopyruvate in the cytosol. L-Cysteine:2-oxoglutarate aminotransferase (EC 2.6.1.1), encoded by MAHDIM_00625 or MAHDIM_01400 or MAHDIM_10410.
- 2-Oxoglutarate + L-Cysteate <=> L-Glutamate + 3-Sulfopyruvate in the cytosol. L-Cysteate:2-oxoglutarate aminotransferase (EC 2.6.1.1), encoded by MAHDIM_00625 or MAHDIM_01400 or MAHDIM_10410.
- 2-Oxoglutarate + 3-Sulfinoalanine <=> L-Glutamate + 3-Sulfinopyruvate in the cytosol. 3-Sulfino-L-alanine:2-oxoglutarate aminotransferase (EC 2.6.1.1), encoded by MAHDIM_00625 or MAHDIM_01400 or MAHDIM_10410.
- 2-Oxoglutarate + (2S,4R)-2-amino-4-hydroxypentanedioate <=> L-Glutamate + (2R)-2-hydroxy-4-oxopentanedioate in the cytosol. L-erythro-4-Hydroxyglutamate:2-oxoglutarate aminotransferase (EC 2.6.1.1), encoded by MAHDIM_00625 or MAHDIM_01400 or MAHDIM_10410.